Riboflavin metabolism in Acidithiobacillus caldus ATCC 51756
Subsystem of KBase model GCF_000175575.2, a genome-scale metabolic model of Acidithiobacillus caldus ATCC 51756. It holds 9 reactions and 5 genes.
The model file names no subsystems; reactions are grouped by the subsystem or pathway that their identifiers have in BiGG, VMH, KEGG or MetaCyc, so a group may be only a fragment of its pathway.

- D-Ribulose5-phosphate => Formate + H+ + 3-4-dihydroxy-2-butanone4-phosphate in the cytosol. D-ribulose 5-phosphate formate-lyase (L-3,4-dihydroxybutan-2-one 4-phosphate-forming) (EC 4.1.99.12), encoded by ACAty_RS02970. KEGG R07281.
- 4--1-D-Ribitylamino-5-aminouracil + 3-4-dihydroxy-2-butanone4-phosphate <=> 2 H2O + Phosphate + H+ + 6-7-Dimethyl-8--1-D-ribityllumazine in the cytosol. 5-amino-6-(D-ribitylamino)uracil butanedionetransferase (EC 2.5.1.78), encoded by ACAty_RS02975. KEGG R04457.
- H+ + 2 6-7-Dimethyl-8--1-D-ribityllumazine => Riboflavin + 4--1-D-Ribitylamino-5-aminouracil in the cytosol. 6,7-Dimethyl-8-(1-D-ribityl)lumazine:6,7-dimethyl-8-(1-D-ribityl)lumazine 2,3-butanediyltransferase (EC 2.5.1.9), encoded by ACAty_RS02965. KEGG R00066.
- ATP + Riboflavin <=> ADP + FMN + H+ in the cytosol. ATP:riboflavin 5'-phosphotransferase (EC 2.7.1.26), encoded by ACAty_RS07325. KEGG R00549.
- ATP + FMN => PPi + FAD in the cytosol. ATP:FMN adenylyltransferase (EC 2.7.7.2), encoded by ACAty_RS07325. KEGG R00161.
- 3 H2O + GTP => PPi + Formate + 3 H+ + 2,5-Diamino-6-(5'-phosphoribosylamino)-4-pyrimidineone in the cytosol. GTP 7,8-8,9-dihydrolase (diphosphate-forming) (EC 3.5.4.25), encoded by ACAty_RS02970. KEGG R00425.
- H2O + H+ + 2,5-Diamino-6-(5'-phosphoribosylamino)-4-pyrimidineone => NH3 + 5-Amino-6--5-phosphoribosylaminouracil in the cytosol. 2,5-Diamino-6-hydroxy-4-(5-phosphoribosylamino)-pyrimidine 2-aminohydrolase (EC 3.5.4.26), encoded by ACAty_RS02960. KEGG R03459.
- NADP + 5-Amino-6--5-phosphoribitylaminouracil <=> NADPH + H+ + 5-Amino-6--5-phosphoribosylaminouracil in the cytosol. 5-amino-6-(5-phosphoribitylamino)uracil:NADP+ 1'-oxidoreductase (EC 1.1.1.193), encoded by ACAty_RS02960. KEGG R03458.
- H2O + 5-Amino-6--5-phosphoribitylaminouracil => Phosphate + 4--1-D-Ribitylamino-5-aminouracil in the cytosol. pyrimidine phosphatase (EC 3.1.3.-, 3.1.3.104), no gene assigned. KEGG R07280.